lane122s000541_shovill (franciscozorrilla/soil_auxo): Aromatic Compound degradation
Organism: an organism or community that the file does not name
3 reactions and 2 genes.
The model file names no subsystems; reactions are grouped by the subsystem or pathway that their identifiers have in BiGG, VMH, KEGG or MetaCyc, so a group may be only a fragment of its pathway.

1. Benzaldehyde dehydrogenase, EC 1.2.1.28, 1.2.1.29
   Benzaldehyde + H2O + NAD+ <-> Benzoate + 2 H+ + NADH  (cytosol)
   Genes: contig00006_143
   Rhea 11840, 11841; KEGG R01419, R01486; MetaNetX MNXR96365

2. 2-[hydroxy(phenyl)methyl]-succinyl-CoA dehydrogenase
   (Hydroxymethylphenyl)succinyl-CoA + NAD+ <-> H+ + NADH + O-Succinylbenzoyl-CoA  (cytosol)
   Genes: contig00005_116
   MetaNetX MNXR100668

3. 4-hydroxybenzaldehyde dehydrogenase, EC 1.2.1.28, 1.2.1.64
   4-Hydroxybenzaldehyde + H2O + NAD+ <-> 4-Hydroxybenzoate + 2 H+ + NADH  (cytosol)
   Genes: contig00006_143
   Rhea 20305, 20306; KEGG R01293; MetaNetX MNXR105209

Genes: contig00006_143, contig00005_116